Salmonella_enterica_subsp._enterica_serovar_Typhimurium_str._LT2_SEED_model (yw595/SEED): Peptidoglycan biosynthesis
Organism: Salmonella enterica subsp. enterica serovar Typhimurium str. LT2
6 reactions and 4 genes.
The model file names no subsystems; reactions are grouped by the subsystem or pathway that their identifiers have in BiGG, VMH, KEGG or MetaCyc, so a group may be only a fragment of its pathway.

reaction | equation | compartment | EC | gene rule | PMID
Undecaprenyl-diphosphate phosphohydrolase | H2O + Bactoprenyl diphosphate → Phosphate + H+ + Undecaprenylphosphate | cytosol | 3.6.1.27 | peg.3400 | -
UDPMurAc(oyl-L-Ala-D-gamma-Glu-L-Lys-D-Ala-D-Ala):undecaprenyl- | Undecaprenylphosphate + UDP-N-acetylmuramoyl-L-alanyl-D-glutamyl-6-carboxy-L-lysyl-D-alanyl- D-alanine ⇌ UMP + Undecaprenyl-diphospho-N-acetylmuramoyl-L-alanyl-D-glutamyl-meso-2-6-diaminopimeloyl-D-alanyl-D-alanine | cytosol | 2.7.8.13 | peg.131 | -
UDPMurAc(oyl-L-Ala-D-gamma-Glu-L-Lys-D-Ala-D-Ala):undecaprenyl- | Undecaprenylphosphate + UDPMurAc(oyl-L-Ala-D-gamma-Glu-L-Lys-D-Ala-D-Ala) ⇌ UMP + MurAc(oyl-L-Ala-D-gamma-Glu-L-Lys-D-Ala-D-Ala)-diphospho- undecaprenol | cytosol | 2.7.8.13 | peg.131 | -
UDP-N-acetylglucosamine-N-acetylmuramyl-(pentapeptide)pyrophosphoryl-undecaprenol N-acetylglucosamine transferase | UDP-N-acetylglucosamine + MurAc(oyl-L-Ala-D-gamma-Glu-L-Lys-D-Ala-D-Ala)-diphospho- undecaprenol ⇌ UDP + Undecaprenyl-diphospho-N-acetylmuramoyl-(N-acetylglucosamine)-L-alanyl-gamma-D-glutamyl-L-lysyl-D-alanyl-D-alanine | cytosol | 2.4.1.227 | peg.134 | -
Undecaprenyl-diphospho-N-acetylmuramoyl-(N-acetylglucosamine)- | ATP + NH3 + Undecaprenyl-diphospho-N-acetylmuramoyl-(N-acetylglucosamine)-L-alanyl-gamma-D-glutamyl-L-lysyl-D-alanyl-D-alanine → ADP + Phosphate + H+ + Undecaprenyl-diphospho-N-acetylmuramoyl-(N-acetylglucosamine)-L-alanyl-D-isoglutaminyl-L-lysyl-D-alanyl-D-alanine | cytosol | 6.3.1.2 | peg.4223 | -
UDP-N-acetylglucosamine-N-acetylmuramyl-(pentapeptide)pyrophosphoryl-undecaprenol N-acetylglucosamine transferase | UDP-N-acetylglucosamine + Undecaprenyl-diphospho-N-acetylmuramoyl-L-alanyl-D-glutamyl-meso-2-6-diaminopimeloyl-D-alanyl-D-alanine ⇌ UDP + Undecaprenyl-diphospho-N-acetylmuramoyl--N-acetylglucosamine-L-ala-D-glu-meso-2-6-diaminopimeloyl-D-ala-D-ala | cytosol | 2.4.1.227 | peg.134 | -

Genes: peg.4223, peg.131, peg.3400, peg.134